AGORA2 Salmonella enterica subsp enterica serovar Enteritidis str SARB17: Sulfur metabolism
Organism: Salmonella enterica subsp enterica serovar Enteritidis str SARB17
12 reactions and 19 genes.

1. S-Alkyl-L-cysteine S-oxide alkyl-sulfenate-lyase (ACOASL)
   S-Alkyl-L-cysteine S-oxide <=> 2-aminoacrylic acid + Alkyl sulfenate  (cytosol)
   Genes: SEEERB17_RS32510 or WP_001727575.1

2. Adenosine phosphosulfate reductase (Menaquinol) (APSRmq), EC 1.8.4.8
   Menaquinol 8 + Phosphoadenosine phosphosulfate => 2 H+ + Menaquinone 8 + adenosine 3,5-bismonophosphate(4-) + Sulfite  (cytosol)
   Genes: 1029984.3.1042_12.peg

3. 3-Phosphoadenylylsulfate:triglucosyl-1-O-alkyl-2-O-acylglycerol 6-sulfotransferase (TGAAGST)
   alpha-D-Glucosyl-1,6-alpha-D-glucosyl-1,6-alpha-D-glucosyl-1,3-1-O- alkyl-2-O-acylglycerol + Phosphoadenosine phosphosulfate <=> 6-Sulfo-alpha-D-glucosyl-1,6-alpha-D-glucosyl-1,6-alpha-D-glucosyl- 1,3-1-O-alkyl-2-O-acylglycerol + H+ + adenosine 3,5-bismonophosphate(4-)  (cytosol)
   Genes: WP_001728639.1

4. sulfite reductase (NADPH2) (SULRi), EC 1.8.1.2
   5 H+ + 3 NADPH + Sulfite => 3 H2O + Hydrogen sulfide + 3 NADP+  (cytosol)
   Genes: 1029984.3.1040_15.peg or 1029984.3.1041_14.peg

5. Thiosulfate Sulfurtransferase (THSFST), EC 2.8.1.1
   hydrogen cyanide + thiosulfate(2-) <=> H+ + Sulfite + thiocyanate  (cytosol)
   Genes: SEEERB17_RS36990
   MetaNetX MNXR68599

6. thiol-containing-reductant:hydroperoxide oxidoreductase (H2O2OR)
   2 Aryl thiol + Hydroperoxide <=> H2O + alcohol + Oxidized thiol-containing reductant (R-S-S-R)  (cytosol)
   Genes: WP_001068686.1 or WP_000152297.1

7. 2-mercaptoethanesulfonate,acetoacetate:NADP+ oxidoreductase (MESAAOR)
   Acetoacetate + Coenzyme M + NADP+ <=> CO2 + NADPH + 2-(2-Oxopropylthio)ethanesulfonate  (cytosol)
   Genes: WP_001727065.1

8. S-Methyl-3-phospho-1-thio-D-glycerate phosphohydrolase (MPTGPH)
   H2O + S-Methyl-3-phospho-1-thio-D-glycerate <=> H+ + S-Methyl-1-thio-D-glycerate + phosphate  (cytosol)
   Genes: SEEERB17_RS35170 or WP_001727859.1

9. Sulfoacetaldehyde acetyltransferase (SACALDACT), EC 2.3.3.15
   phosphate + Sulfoacetaldehyde => Acetyl phosphate + H+ + Sulfite  (cytosol)
   Genes: SEEERB17_RS43165 or WP_000132750.1

10. Sulfate adenyltransferase (SADT2), EC 2.7.7.4
   ATP + GTP + H2O + sulfate => 5-adenylyl sulfate(2-) + GDP + phosphate + Diphosphate  (cytosol)
   Genes: SEEERB17_RS30400 and (SEEERB17_RS30405 or WP_000372384.1)
   MetaNetX MNXR69878

11. AMP,sulfite:thioredoxin-disulfide oxidoreductase(adenosine-5-phosphosulfate-forming) (PAAMOR), EC 1.8.4.10
   H2O + Phosphoadenosine phosphosulfate + Reduced thioredoxin => AMP + 2 H+ + phosphate + Sulfite + Oxidized thioredoxin  (cytosol)
   Genes: SEEERB17_RS30575 and unknown gene
   MetaNetX MNXR81713

12. Thioredoxin reductase (EC 1.8.1.9) (TRDRr)
   H+ + NADPH + Oxidized thioredoxin <=> NADP+ + Reduced thioredoxin  (cytosol)
   Genes: SEEERB17_RS28160
   MetaNetX MNXR84310

Genes: SEEERB17_RS32510, WP_001727575.1, 1029984.3.1042_12.peg, WP_001068686.1, WP_000152297.1, WP_001727065.1, SEEERB17_RS35170, WP_001727859.1, SEEERB17_RS30575, SEEERB17_RS43165, WP_000132750.1, SEEERB17_RS30400, SEEERB17_RS30405, WP_000372384.1, 1029984.3.1040_15.peg, 1029984.3.1041_14.peg, WP_001728639.1, SEEERB17_RS36990, SEEERB17_RS28160